1639.993 (emmamglass/PATHGENN): Pentose and glucuronate interconversions
Organism: Listeria monocytogenes
7 reactions and 9 genes.
The model file names no subsystems; reactions are grouped by the subsystem or pathway that their identifiers have in BiGG, VMH, KEGG or MetaCyc, so a group may be only a fragment of its pathway.
Gene identifiers with a prefix, such as lmt:LMRG_02420, appear to be sequence matches in KEGG and can belong to other species.

- L-Lyxulose + ATP <-> L-Xylulose 1-phosphate + ADP + H+ in the cytosol. Atp:L-Xylulose 1-Phosphotransferase (EC 2.7.1.5), encoded by lmt:LMRG_02420.
- L-Xylulose 1-phosphate <-> Glycolaldehyde + Glycerone-phosphate in the cytosol. L-Xylulose 1-Phosphate Glycolaldehyde-Lyase (Glycerone-Phosphate-Forming) (EC 4.1.2.19), encoded by lmo:lmo2847.
- Ribitol 5-phosphate + NADP <-> NADPH + H+ + D-Ribulose5-phosphate in the cytosol. D-Ribitol-5-phosphate:NADP+ 2-oxidoreductase (EC 1.1.1.137, 1.1.1.405), encoded by lmo:lmo1087.
- beta-D-Xylose + NADP <-> D-Xylonolactone + NADPH + H+ in the cytosol. D-xylose:NADP+ 1-oxidoreductase (EC 1.1.1.179), encoded by ppeo:ABE82_04575.
- Xylitol + NAD <-> D-Lyxulose + NADH + H+ in the cytosol. 2,3-cis-polyol(DPN) dehydrogenase (C3-5) (EC 1.1.1.9), encoded by lmt:LMRG_02209 or lmt:LMRG_00187 or lmo:lmo2663.
- CTP + Ribitol 5-phosphate <-> CDP-ribitol + PPi in the cytosol. CTP:D-ribitol-5-phosphate cytidylyltransferase (EC 2.7.7.40), encoded by lmo:lmo1086.
- UTP + Glucose-1-phosphate <-> PPi + UDP-glucose in the cytosol. GALU (EC 2.7.7.9), encoded by lmo:lmo1078.